One subsystem of YL31 (AGStecher/OMM12-Resource), a genome-scale metabolic model of Flavonifractor plautii: 4 reactions and 3 genes.

reaction | equation | compartment | EC | gene rule | PMID
N6-(1,2-dicarboxyethyl)AMP AMP-lyase (fumarate-forming) | Adenylosuccinate ⇌ AMP + Fumarate | cytosol | 4.3.2.2 | QQR05956_1 | -
1-(5'-Phosphoribosyl)-5-amino-4-(N-succinocarboxamide)-imidazole AMP-lyase | SAICAR ⇌ H+ + Fumarate + AICAR | cytosol | 4.3.2.2 | QQR05956_1 | -
NCAIR synthetase and NCAIR mutase | ATP + H2CO3 + AIR → Phosphate + H+ + ADP + 5'-Phosphoribosyl-4-carboxy-5-aminoimidazole | cytosol | - | QQR05125_1 | -
1-(5-Phosphoribosyl)-5-amino-4-carboxyimidazole:L-aspartate ligase (ADP-forming) | ATP + L-Aspartate + 5'-Phosphoribosyl-4-carboxy-5-aminoimidazole → Phosphate + H+ + ADP + SAICAR | cytosol | 6.3.2.6 | QQR06127_1 | -

Genes: QQR05956_1, QQR06127_1, QQR05125_1

Subsystem: IMPSYN-HIGH-HCO3